One subsystem of Aliivibrio_sp_A24_bc68_testmultiplegenomes (TheMEMOLab/SalmonMicrobialGenomeAtlas_SMGA), a genome-scale metabolic model of an organism or community that the file does not name: 10 reactions and 13 genes.

reaction | equation | compartment | EC | gene rule | PMID
3,4-Dihydroxy-2-butanone-4-phosphate synthase | D-ribulose 5-phosphate(2-) -> 3,4-dihydroxy-2-butanone 4-phosphate + Formate + H+ | cytosol | 4.1.99.12 | Aliivibrio_sp._A24_bc68__testmultiplegenomes.RAST.CDS.2141 | -
riboflavin synthase | 4-(1-D-Ribitylamino)-5-aminouracil + 3,4-dihydroxy-2-butanone 4-phosphate -> 6,7-Dimethyl-8-(1-D-ribityl)lumazine + 2 H2O + phosphate | cytosol | 2.5.1.78, 2.5.1.9 | Aliivibrio_sp._A24_bc68__testmultiplegenomes.RAST.CDS.2140 | -
riboflavin synthase | 2 6,7-Dimethyl-8-(1-D-ribityl)lumazine -> 4-(1-D-Ribitylamino)-5-aminouracil + Riboflavin | cytosol | 2.5.1.9 | Aliivibrio_sp._A24_bc68__testmultiplegenomes.RAST.CDS.1325 or Aliivibrio_sp._A24_bc68__testmultiplegenomes.RAST.CDS.2142 | -
Riboflavin Kinase | ATP + Riboflavin -> ADP + FMN + H+ | cytosol | 2.7.1.26 | Aliivibrio_sp._A24_bc68__testmultiplegenomes.RAST.CDS.2388 | -
FMN Adenylyltransferase | ATP + FMN + H+ -> FAD + Diphosphate | cytosol | 2.7.7.2 | Aliivibrio_sp._A24_bc68__testmultiplegenomes.RAST.CDS.2388 | -
GTP cyclohydrolase II | GTP + 3 H2O -> 2,5-Diamino-6-hydroxy-4-(5-phosphoribosylamino)-pyrimidine + Formate + 2 H+ + Diphosphate | cytosol | - | Aliivibrio_sp._A24_bc68__testmultiplegenomes.RAST.CDS.1609 or Aliivibrio_sp._A24_bc68__testmultiplegenomes.RAST.CDS.2141 | -
diaminohydroxyphosphoribosylaminopyrimidine deaminase | 2,5-Diamino-6-hydroxy-4-(5-phosphoribosylamino)-pyrimidine + H2O + H+ -> 5-Amino-6-(5-phosphoribosylamino)uracil + Ammonium | cytosol | - | Aliivibrio_sp._A24_bc68__testmultiplegenomes.RAST.CDS.2143 | -
5-amino-6-(5-phosphoribosylamino)uracil reductase | 5-Amino-6-(5-phosphoribosylamino)uracil + H+ + NADPH -> 5-Amino-6-(5-phosphoribitylamino)uracil + NADP+ | cytosol | 1.1.1.193 | Aliivibrio_sp._A24_bc68__testmultiplegenomes.RAST.CDS.2143 | -
GTP diphosphokinase | ATP + GTP -> AMP + Guanosine 3-diphosphate 5-triphosphate + H+ | cytosol | 2.7.6.5 | Aliivibrio_sp._A24_bc68__testmultiplegenomes.RAST.CDS.535 or Aliivibrio_sp._A24_bc68__testmultiplegenomes.RAST.CDS.2759 | -
5-Nucleotidase (dTMP) | H2O + NMN -> phosphate + N-Ribosylnicotinamide | cytosol | 3.1.3.35, 3.1.3.5, 3.1.3.89 | (Aliivibrio_sp._A24_bc68__testmultiplegenomes.RAST.CDS.2063 or Aliivibrio_sp._A24_bc68__testmultiplegenomes.RAST.CDS.1171 or Aliivibrio_sp._A24_bc68__testmultiplegenomes.RAST.CDS.2974) or Aliivibrio_sp._A24_bc68__testmultiplegenomes.RAST.CDS.544 | -

Genes: Aliivibrio_sp._A24_bc68__testmultiplegenomes.RAST.CDS.2143, Aliivibrio_sp._A24_bc68__testmultiplegenomes.RAST.CDS.2141, Aliivibrio_sp._A24_bc68__testmultiplegenomes.RAST.CDS.2388, Aliivibrio_sp._A24_bc68__testmultiplegenomes.RAST.CDS.1609, Aliivibrio_sp._A24_bc68__testmultiplegenomes.RAST.CDS.535, Aliivibrio_sp._A24_bc68__testmultiplegenomes.RAST.CDS.2759, Aliivibrio_sp._A24_bc68__testmultiplegenomes.RAST.CDS.2063, Aliivibrio_sp._A24_bc68__testmultiplegenomes.RAST.CDS.1171, Aliivibrio_sp._A24_bc68__testmultiplegenomes.RAST.CDS.2974, Aliivibrio_sp._A24_bc68__testmultiplegenomes.RAST.CDS.544, Aliivibrio_sp._A24_bc68__testmultiplegenomes.RAST.CDS.2140, Aliivibrio_sp._A24_bc68__testmultiplegenomes.RAST.CDS.1325, Aliivibrio_sp._A24_bc68__testmultiplegenomes.RAST.CDS.2142

Subsystem: Vitamin B2 metabolism